Citric acid cycle in Salmonella enterica subsp enterica serovar Agona str 54 O 08
Subsystem of AGORA2 Salmonella enterica subsp enterica serovar Agona str 54 O 08, a genome-scale metabolic model of Salmonella enterica subsp enterica serovar Agona str 54 O 08, version 2.01. It holds 23 reactions and 39 genes.

- Citrate <-> cis-Aconitate + H2O in the cytosol. aconitase (half-reaction A, Citrate hydro-lyase) (EC 4.2.1.3), encoded by SA54_RS23615 or ((WP_000099463.1 or SA54_RS18310) and SA54_RS18310). MetaNetX MNXR443.
- cis-Aconitate + H2O <-> Isocitrate in the cytosol. aconitase (half-reaction B, Isocitrate hydro-lyase) (EC 4.2.1.3), encoded by SA54_RS23615 or ((SA54_RS18310 or WP_000099463.1) and SA54_RS18310). MetaNetX MNXR30609.
- Isocitrate + NAD+ -> 2-Oxoglutarate + CO2 + NADH in the cytosol. isocitrate dehydrogenase NAD irreversible, no gene assigned.
- 2-Oxoglutarate + H+ + Thiamine diphosphate -> 3-Carboxy-1-hydroxypropyl-ThPP + CO2 in the cytosol. 2-oxoglutarate dehydrogenase (EC 1.2.4.2), encoded by 1265626.3.2344_11.peg or 1265626.3.2345_12.peg or 1265626.3.3756_13.peg. MetaNetX MNXR70375.
- 3-Carboxy-1-hydroxypropyl-ThPP + lipoamide <-> S-Succinyldihydrolipoamide + Thiamine diphosphate in the cytosol. 3-Carboxy-1-hydroxypropyl-ThPP:lipoamide (EC 1.2.4.2), encoded by 1265626.3.2344_11.peg or 1265626.3.2345_12.peg or 1265626.3.3756_13.peg. MetaNetX MNXR79613.
- Isocitrate + NADP+ -> 2-Oxoglutarate + CO2 + NADPH in the cytosol. Isocitrate Dehydrogenase (NADP) (EC 1.1.1.42), encoded by 1265626.3.3108_7.peg.
- Isocitrate -> glyoxylate + Succinate in the cytosol. Isocitrate lyase (EC 4.1.3.1), encoded by 1265626.3.2457_41.peg. MetaNetX MNXR31733.
- FAD + Succinate -> FADH2 + Fumarate in the cytosol. succinate dehydrogenase, no gene assigned.
- Fumarate + Menaquinol 8 -> Menaquinone 8 + Succinate in the cytosol. fumarate reductase (EC 1.3.99.1), encoded by 1265626.3.3683_26.peg or 1265626.3.3684_24.peg or 1265626.3.3686_22.peg. MetaNetX MNXR26704.
- Menaquinone 8 + Succinate -> Fumarate + Menaquinol 8 in the cytosol. succinate dehydrogenase (irreversible) (menaquinone8), encoded by 1265626.3.2340_29.peg or 1265626.3.2341_33.peg.
- 2-Demethylmenaquinol 8 + Fumarate -> 2-Demethylmenaquinone 8 + Succinate in the cytosol. fumarate reductase (EC 1.3.99.1), encoded by 1265626.3.3683_26.peg or 1265626.3.3684_24.peg or 1265626.3.3686_22.peg. MetaNetX MNXR69006.
- Ubiquinone-8 + Succinate -> Fumarate + Ubiquinol-8 in the cytosol. succinate dehydrogenase (irreversible) (EC 1.3.5.2), encoded by 1265626.3.2340_29.peg or 1265626.3.2341_33.peg. MetaNetX MNXR69008.
- Fumarate + Ubiquinol-8 -> Ubiquinone-8 + Succinate in the cytosol. fumarate reductase (EC 1.3.99.1), no gene assigned.
- ATP + CoA + Succinate <-> ADP + phosphate + Succinyl-CoA in the cytosol. succinyl-CoA synthetase (ADP-forming) (EC 6.2.1.5), encoded by 1265626.3.2346_21.peg or 1265626.3.2347_20.peg. MetaNetX MNXR4958.
- dihydrolipoamide + Succinyl-CoA -> S-Succinyldihydrolipoamide + CoA in the cytosol. succinyl-CoA:enzyme N6-(dihydrolipoyl)lysine S-succinyltransferase, irreversible, encoded by 1265626.3.2344_11.peg or 1265626.3.2345_12.peg or 1265626.3.3756_13.peg.
- Fumarate + H2O <-> L-malate in the cytosol. Fumarase (EC 4.2.1.2), encoded by 1265626.3.1073_36.peg or 1265626.3.1074_34.peg or 1265626.3.2262_35.peg or 1265626.3.3669_36.peg. Rhea 12463; KEGG R01082; MetaNetX MNXR99705.
- L-malate + NAD+ <-> H+ + NADH + Oxaloacetate in the cytosol. Malate Dehydrogenase (EC 1.1.1.299, 1.1.1.37), encoded by 1265626.3.4144_38.peg. Rhea 21435; KEGG R00342; MetaNetX MNXR101439.
- ITP(3-) + Oxaloacetate -> CO2 + IDP(3-) + Phosphoenolpyruvate in the cytosol. ITP oxaloacetate carboxy lyase adding ITP phosphoenolpyruvate forming, irreversible, encoded by SA54_RS12625 or WP_006494236.1.
- Citrate + CoA + H+ <-> Acetyl-CoA + H2O + Oxaloacetate in the cytosol. Oxaloacetate synthase, reversible (EC 2.3.3.1, 2.3.3.3, 4.1.3.7), encoded by 1265626.3.2339.peg. MetaNetX MNXR1298.
- ATP + Oxaloacetate -> ADP + CO2 + Phosphoenolpyruvate in the cytosol. phosphoenolpyruvate carboxykinase (EC 4.1.1.49), encoded by SA54_RS13730.
- L-malate + NAD+ -> CO2 + NADH + Pyruvate in the cytosol. malic enzyme (NAD) (EC 1.1.1.38), encoded by SA54_RS19055 or WP_000450515.1. MetaNetX MNXR3470.
- Citrate -> Acetate + Oxaloacetate in the cytosol. Citrate Lyase (EC 4.1.3.6), encoded by (SA54_RS11270 or SA54_RS10980) or (SA54_RS11275 or SA54_RS10975) or (SA54_RS10985 or SA54_RS11265). Rhea 10763; KEGG R00362; MetaNetX MNXR96731.
- FADH2 + Ubiquinone-8 <-> FAD + Ubiquinol-8 in the cytosol. succinate dehyrdogenase (EC 1.3.99.1), encoded by ((SA54_RS23295 or SA54_RS17345) and (SA54_RS23300 or WP_000775561.1 or SA54_RS17340)) or SA54_RS17330 or SA54_RS17335. MetaNetX MNXR84240.

Genes: 1265626.3.2344_11.peg, 1265626.3.2345_12.peg, 1265626.3.3756_13.peg, SA54_RS23615, WP_000099463.1, SA54_RS18310, SA54_RS11270, SA54_RS10980, SA54_RS11275, SA54_RS10975, SA54_RS10985, SA54_RS11265, 1265626.3.3683_26.peg, 1265626.3.3684_24.peg, 1265626.3.3686_22.peg, 1265626.3.1073_36.peg, 1265626.3.1074_34.peg, 1265626.3.2262_35.peg, 1265626.3.3669_36.peg, 1265626.3.3108_7.peg, 1265626.3.2457_41.peg, 1265626.3.4144_38.peg, SA54_RS19055, WP_000450515.1, SA54_RS12625, WP_006494236.1, 1265626.3.2339.peg, SA54_RS13730, SA54_RS23295, SA54_RS17345, SA54_RS23300, WP_000775561.1, SA54_RS17340, SA54_RS17330, SA54_RS17335, 1265626.3.2340_29.peg, 1265626.3.2341_33.peg, 1265626.3.2346_21.peg, 1265626.3.2347_20.peg